Chorismate Biosynthesis;Shikimate biosynthesis in an organism or community that the file does not name
Subsystem of pkno (Chenmengpin/computational-biology), a genome-scale metabolic model of an organism or community that the file does not name. It holds 3 reactions and 2 genes.

reaction | equation | compartment | EC | gene rule | PMID
CHORS: chorismate synthase | 5-O-(1-Carboxyvinyl)-3-phosphoshikimate => chorismate + Phosphate | cytosol | 4.2.3.5 | PKNH_1127200 | -
ANS: anthranilate synthase | chorismate + L-Glutamine => Anthranilate + L-Glutamate + H+ + Pyruvate | cytosol | 4.1.3.27 | PKNH_1107600 | -
CHRPL: Chorismate pyruvate lyase | chorismate => 4-Hydroxybenzoate + Pyruvate | cytosol | 4.1.3.40 | - | -